Cardiolipin Biosynthesis CL(i-13:0/i-13:0/i-22:0/a-17:0) (SMP0057497, PW058418)

Organism: Homo sapiens
Category: Disease

Steps
1. NADH + Dihydroxyacetone phosphate + Hydrogen Ion => NAD + Glycerol 3-phosphate; catalyst: Glycerol-3-phosphate dehydrogenase [NAD(+)], cytoplasmic (GPD1)
2. Isotridecanoyl-CoA + Glycerol 3-phosphate => Coenzyme A + LPA(i-13:0/0:0); catalyst: Glycerol-3-phosphate acyltransferase 1, mitochondrial (GPAM)
3. LPA(i-13:0/0:0) + Isotridecanoyl-CoA => Coenzyme A + PA(i-13:0/i-13:0); catalyst: 1-acyl-sn-glycerol-3-phosphate acyltransferase epsilon (AGPAT5)
4. Cytidine triphosphate + PA(i-13:0/i-13:0) => CDP-DG(i-13:0/i-13:0) + Pyrophosphate; catalyst: Phosphatidate cytidylyltransferase 2 (CDS2); EC 2.7.7.41
5. CDP-DG(i-13:0/i-13:0) + Glycerol 3-phosphate => Cytidine monophosphate + PGP(i-13:0/i-13:0); catalyst: CDP-diacylglycerol--glycerol-3-phosphate 3-phosphatidyltransferase, mitochondrial (PGS1); EC 2.7.8.5
6. Water + PGP(i-13:0/i-13:0) => Phosphate + PG(i-13:0/i-13:0); catalyst: Phosphatidylglycerophosphatase and protein-tyrosine phosphatase 1 (PTPMT1)
7. CDP-DG(i-22:0/a-17:0) + PG(i-13:0/i-13:0) => Cytidine monophosphate + CL(i-13:0/i-13:0/i-22:0/a-17:0); catalyst: Cardiolipin synthase (CRLS1)

Linked pathways
Glycolysis via Dihydroxyacetone phosphate

Proteins
Phosphatidate cytidylyltransferase 2 (CDS2, O95674); Cardiolipin synthase (CRLS1, Q9UJA2); CDP-diacylglycerol--glycerol-3-phosphate 3-phosphatidyltransferase, mitochondrial (PGS1, Q32NB8); Glycerol-3-phosphate acyltransferase 1, mitochondrial (GPAM, Q9HCL2); Glycerol-3-phosphate dehydrogenase [NAD(+)], cytoplasmic (GPD1, P21695); Phosphatidylglycerophosphatase and protein-tyrosine phosphatase 1 (PTPMT1, Q8WUK0); 1-acyl-sn-glycerol-3-phosphate acyltransferase epsilon (AGPAT5, Q9NUQ2)

Metabolites
CDP-DG(i-13:0/i-13:0); CDP-DG(i-22:0/a-17:0); CL(i-13:0/i-13:0/i-22:0/a-17:0); Coenzyme A; Cytidine monophosphate; Cytidine triphosphate; Dihydroxyacetone phosphate; Glycerol 3-phosphate; Hydrogen Ion; Isotridecanoyl-CoA; LPA(i-13:0/0:0); NAD; NADH; PA(i-13:0/i-13:0); PG(i-13:0/i-13:0); PGP(i-13:0/i-13:0); Phosphate; Pyrophosphate; Water

Summary
Cardiolipin (CL) is an important component of the inner mitochondrial membrane where it constitutes about 20% of the total lipid composition. It is essential for the optimal function of numerous enzymes that are involved in mitochondrial energy metabolism. (Wikipedia) Cardiolipin biosynthesis occurs mainly in the mitochondria, but there also exists an alternative synthesis route for CDP-diacylglycerol that takes place in the endoplasmic reticulum. This second route may supplement this pathway. All membrane-localized enzymes are coloured dark green in the image. First, dihydroxyacetone phosphate (or glycerone phosphate) from glycolysis is used by the cytosolic enzyme glycerol-3-phosphate dehydrogenase [NAD(+)] to synthesize sn-glycerol 3-phosphate. Second, the mitochondrial outer membrane enzyme glycerol-3-phosphate acyltransferase esterifies an acyl-group to the sn-1 position of sn-glycerol 3-phosphate to form 1-acyl-sn-glycerol 3-phosphate (lysophosphatidic acid or LPA). Third, the enzyme 1-acyl-sn-glycerol-3-phosphate acyltransferase converts LPA into phosphatidic acid (PA or 1,2-diacyl-sn-glycerol 3-phosphate) by esterifying an acyl-group to the sn-2 position of the glycerol backbone. PA is then transferred to the inner mitochondrial membrane to continue cardiolipin synthesis. Fourth, magnesium-dependent phosphatidate cytidylyltransferase catalyzes the conversion of PA into CDP-diacylglycerol. Fifth, CDP-diacylglycerol--glycerol-3-phosphate 3-phosphatidyltransferase synthesizes phosphatidylglycerophosphate (PGP). Sixth, phosphatidylglycerophosphatase and protein-tyrosine phosphatase dephosphorylates PGP to form phosphatidylglycerol (PG). Last, cardiolipin synthase catalyzes the synthesis of cardiolipin by transferring a phosphatidyl group from a second CDP-diacylglycerol to PG. It requires a divalent metal cation cofactor. Newly synthesized cardiolipins undergo remodeling, a process carried out by the enzyme tafazzin. A mutated tafazzin gene disrupts this post-synthetic remodeling and causes Barth syndrome (BTHS), an X-linked human disease (PMID: 16973164). BTHS patients seem to lack acyl specificity and consequently, many potential cardiolipin species can exist (PMID: 16226238).

References
PMID 16678169, PMID 21173190, PMID 22409430, PMID 18238778, PMID 16460752, PMID 24549054, PMID 7772607, PMID 14702039, PMID 17974005